Tryptophan metabolism in Bacillus cereus VD140
Subsystem of AGORA2 Bacillus cereus VD140, a genome-scale metabolic model of Bacillus cereus VD140, version 2.01. It holds 19 reactions and 44 genes.

1. Acetyl Coenzyme A C-Acetyltransferase, EC 2.3.1.9
   2 Acetyl-CoA <-> Acetoacetyl-CoA + CoA  (cytosol)
   Genes: IIY_RS26895 or (IIY_RS20250 or WP_016118843.1 or IIY_RS18095 or IIY_RS25315) or (IIY_RS18095 or WP_000552070.1 or IIY_RS25315 or WP_003315584.1 or WP_033683993.1 or IIY_RS20250)

2. anthranilate synthase, EC 4.1.3.27
   chorismate + L-glutamine -> anthranilate + L-glutamate + H+ + Pyruvate  (cytosol)
   Genes: 1053235.3.1235_1.peg or 1053235.3.1236_2.peg

3. anthranilate phosphoribosyltransferase, EC 2.4.2.18
   anthranilate + 5-Phospho-alpha-D-ribose 1-diphosphate -> Diphosphate + N-(5-Phospho-D-ribosyl)anthranilate  (cytosol)
   Genes: 1053235.3.1237_5.peg

4. phosphoribosylanthranilate isomerase, EC 5.3.1.24
   N-(5-Phospho-D-ribosyl)anthranilate <-> 1-(2-Carboxyphenylamino)-1-deoxy-D-ribulose 5-phosphate  (cytosol)
   Genes: 1053235.3.1239_6.peg

5. indole-3-glycerol-phosphate synthase, EC 4.1.1.48
   1-(2-Carboxyphenylamino)-1-deoxy-D-ribulose 5-phosphate + H+ -> C-(3-Indolyl)-glycerol 3-phosphate + CO2 + H2O  (cytosol)
   Genes: 1053235.3.1238_9.peg

6. tryptophan synthase (indoleglycerol phosphate), EC 4.2.1.20
   C-(3-Indolyl)-glycerol 3-phosphate + L-serine -> Glyceraldehyde 3-phosphate + H2O + L-tryptophan  (cytosol)
   Genes: 1053235.3.1240_11.peg or 1053235.3.1241_10.peg

7. (1S,2R)-1-C-(indol-3-yl)glycerol 3-phosphate, EC 4.2.1.20
   C-(3-Indolyl)-glycerol 3-phosphate <-> Glyceraldehyde 3-phosphate + Indole  (cytosol)
   Genes: (IIY_RS05035 and IIY_RS05030) or IIY_RS22490

8. tryptophan synthase (indole), EC 4.2.1.122, 4.2.1.20
   Indole + L-serine -> H2O + L-tryptophan  (cytosol)
   Genes: (IIY_RS05035 and IIY_RS05030) or IIY_RS22490

9. Tryptophan 2-monooxygenase, EC 1.13.12.3
   O2 + L-tryptophan -> CO2 + H2O + Indole-3-acetamide  (cytosol)
   Genes: IIY_RS08495 or IIY_RS08035

10. L-Tryptophan:Oxygen 2, 3-Oxidoreductase (Decyclizing), EC 1.13.11.11, 1.13.11.52
   O2 + L-tryptophan -> N-formyl-L-kynurenine  (cytosol)
   Genes: (WP_000661953.1 or IIY_RS13610) or (WP_000661953.1 or IIY_RS13610)

11. N-Formyl-L-Kynurenine Amidohydrolase, EC 3.5.1.9
   N-formyl-L-kynurenine + H2O -> L-kynurenine + Formate + H+  (cytosol)
   Genes: IIY_RS13615

12. anthranilate synthase 2, EC 4.1.3.27
   chorismate + Ammonium -> anthranilate + H2O + H+ + Pyruvate  (cytosol)
   Genes: (IIY_RS05010 and IIY_RS05005) or (IIY_RS09980 or WP_016117764.1)

13. 5-(2-Formylethyl)-4,6-dihydroxypicolinate: NADP+ Oxidoreductase
   5-(beta-Formylethyl)-4,6-dihydroxypicolinate + H2O + NADP+ <-> 5-(beta-Carboxyethyl)-4,6-dihydroxypicolinate + 2 H+ + NADPH  (cytosol)
   Genes: WP_016117900.1 or IIY_RS19010 or WP_000414846.1 or IIY_RS12060

14. 5-(2-Formylethyl)-4,6-dihydroxypicolinate: NAD+ Oxidoreductase
   5-(beta-Formylethyl)-4,6-dihydroxypicolinate + H2O + NAD+ <-> 5-(beta-Carboxyethyl)-4,6-dihydroxypicolinate + 2 H+ + NADH  (cytosol)
   Genes: IIY_RS19010 or WP_016117900.1 or WP_000414846.1 or IIY_RS12060

15. 3-Hydroxy-L-glutamate 1-carboxy-lyase
   3-Hydroxy-L-glutamate + H+ <-> 4-Amino-3-hydroxybutanoate + CO2  (cytosol)
   Genes: WP_000747510.1 or WP_016117911.1 or IIY_RS04015

16. 3-Hydroxy-L-Kynurenine Hydrolase, EC 3.7.1.3
   H2O + 3-hydroxy-L-kynurenine -> 3-hydroxyanthranilate + L-alanine  (cytosol)
   Genes: WP_000276259.1 or IIY_RS13620

17. Catalase, EC 1.11.1.6
   2 3-hydroxyanthranilate + 4 O2 -> Cinnavalininate + 2 Hydrogen peroxide + 4 H+ + 2 superoxide  (cytosol)
   Genes: IIY_RS14890 or WP_016118134.1 or IIY_RS04605 or WP_001069181.1 or IIY_RS02855

18. Picolinic Acid Decarboxylase, EC 4.1.1.45
   cis,cis-2-amino-3-(3-oxoprop-1-enyl)but-2-enedioate + H+ -> 2-aminomuconate 6-semialdehyde(1-) + CO2  (cytosol)
   Genes: WP_016118765.1

19. serotonin O-methyltransferase
   5-Methyltetrahydrofolate + Serotonin <-> 5-Methoxytryptamine + H+ + 5,6,7,8-Tetrahydrofolate  (cytosol)
   Genes: WP_000444389.1 or IIY_RS04875